Organism: Rattus norvegicus
Category: Metabolite Pathway / Metabolic
Propagated by homology from SMP0020472

Summary
A triglyceride (TG, triacylglycerol, TAG, or triacylglyceride) is an ester derived from glycerol and three fatty acids. Triglycerides are the main constituents of body fat in humans and other animals, as well as vegetable fat. They are also present in the blood to enable the bidirectional transference of adipose fat and blood glucose from the liver, and are a major component of human skin oils. (Wikipedia) De novo biosynthesis of triglycerides is also known as the phosphatidic acid pathway, and it is mainly associated with the liver and adipose tissue. All membrane-localized enzymes are coloured dark green in the image. First, dihydroxyacetone phosphate (or glycerone phosphate) from glycolysis is used by the cytosolic enzyme glycerol-3-phosphate dehydrogenase [NAD(+)] to synthesize sn-glycerol 3-phosphate. Second, the mitochondrial outer membrane enzyme glycerol-3-phosphate acyltransferase esterifies an acyl-group to the sn-1 position of sn-glycerol 3-phosphate to form 1-acyl-sn-glycerol 3-phosphate (lysophosphatidic acid or LPA). The next three steps are localized to the endoplasmic reticulum membrane. The enzyme 1-acyl-sn-glycerol-3-phosphate acyltransferase converts LPA into phosphatidic acid (1,2-diacyl-sn-glycerol 3-phosphate) by esterifying an acyl-group to the sn-2 position of the glycerol backbone. Next, magnesium-dependent phosphatidate phosphatase catalyzes the conversion of phosphatidic acid into diacylglycerol. Last, the enzyme diacylglycerol O-acyltransferase synthesizes triacylglycerol from diacylglycerol and a fatty acyl-CoA.

Proteins
Glycerol-3-phosphate dehydrogenase [NAD(+)], cytoplasmic (Gpd1, Q5I0F4)

Metabolites
Adrenoyl-CoA; Coenzyme A; DG(24:0/22:4(7Z,10Z,13Z,16Z)/0:0); Dihydroxyacetone phosphate; Glycerol 3-phosphate; Hydrogen Ion; LysoPA(24:0/0:0); Myristoleoyl-CoA; NAD; NADH; PA(24:0/22:4(7Z,10Z,13Z,16Z)); Phosphate; Tetracosanoyl-CoA  ; TG(24:0/22:4(7Z,10Z,13Z,16Z)/14:1(9Z)); Water

Reactions among these elements
1. Dihydroxyacetone phosphate + NADH => Glycerol 3-phosphate + NAD; catalyst: Glycerol-3-phosphate dehydrogenase [NAD(+)], cytoplasmic
2. Tetracosanoyl-CoA   + Glycerol 3-phosphate => Coenzyme A + LysoPA(24:0/0:0); catalyst: Glycerol-3-phosphate acyltransferase (Gpat2)
3. LysoPA(24:0/0:0) + Adrenoyl-CoA => Coenzyme A + PA(24:0/22:4(7Z,10Z,13Z,16Z)); catalyst: 1-Acyl-sn-glycerol-3-phosphate acyltransferase
4. PA(24:0/22:4(7Z,10Z,13Z,16Z)) + Water => DG(24:0/22:4(7Z,10Z,13Z,16Z)/0:0) + Phosphate; catalyst: Phosphatidate phosphatase
5. DG(24:0/22:4(7Z,10Z,13Z,16Z)/0:0) + Myristoleoyl-CoA => TG(24:0/22:4(7Z,10Z,13Z,16Z)/14:1(9Z)) + Coenzyme A; catalyst: Diacylglycerol O-acyltransferase

References
PMID 15057822, PMID 22673903

Pathway: De Novo Triacylglycerol Biosynthesis TG(24:0/22:4(7Z,10Z,13Z,16Z)/14:1(9Z)) (SMP0170288)